One subsystem of AGORA2 Bifidobacterium animalis lactis Bl 04 ATCC SD5219, a genome-scale metabolic model of Bifidobacterium animalis lactis Bl 04 ATCC SD5219, version 2.01: 14 reactions and 12 genes.

1. L-2-amino-3-oxobutanoate decarboxylation (spontaneous), EC 1.1.1.381
   L-2-amino-3-oxobutanoic acid + H+ => ammonioacetone + CO2  (cytosol)

2. aspartate kinase, irreversible
   L-aspartate + ATP => 4-Phospho-L-aspartate + ADP  (cytosol)
   Genes: 580050.3.214.peg or 580050.3.215.peg

3. aspartate-semialdehyde dehydrogenase, EC 1.2.1.11
   L-Aspartate 4-semialdehyde + NADP+ + phosphate <=> 4-Phospho-L-aspartate + H+ + NADPH  (cytosol)
   Genes: 580050.3.216_2.peg

4. glycine cleavage complex, EC 2.1.2.10
   S-Aminomethyldihydrolipoylprotein + 5,6,7,8-Tetrahydrofolate => Dihydrolipolprotein + 5,10-Methylenetetrahydrofolate + Ammonium  (cytosol)
   Genes: 580050.13.peg.1374

5. glycine-cleavage complex, EC 1.8.1.4
   Dihydrolipolprotein + NAD+ => H+ + Lipoylprotein + NADH  (cytosol)
   Genes: (580050.13.peg.1374) or (580050.13.peg.1374)

6. homoserine dehydrogenase (NADH), EC 1.1.1.3
   L-homoserine + NAD+ <=> L-Aspartate 4-semialdehyde + H+ + NADH  (cytosol)
   Genes: 580050.3.1408.peg

7. homoserine dehydrogenase (NADPH), EC 1.1.1.3
   L-homoserine + NADP+ <=> L-Aspartate 4-semialdehyde + H+ + NADPH  (cytosol)
   Genes: 580050.3.1408.peg

8. homoserine kinase, EC 2.7.1.39
   ATP + L-homoserine => ADP + H+ + O-phosphonato-L-homoserine(2-)  (cytosol)
   Genes: 580050.3.1407_6.peg

9. Threonine Synthase, EC 4.2.3.1
   H2O + O-phosphonato-L-homoserine(2-) => phosphate + L-threonine  (cytosol)
   Genes: 580050.3.748.peg

10. Threonine aldolase
   L-threonine => Acetaldehyde + Glycine  (cytosol)
   Genes: 580050.3.623.peg

11. L-Threonine Deaminase, EC 4.3.1.19
   L-threonine => 2-Oxobutanoate + Ammonium  (cytosol)
   Genes: 580050.3.1570_2.peg

12. 3-Phospho-D-glycerateNAD+ 2-oxidoreductase, EC 1.1.1.95
   3-Phospho-D-glycerate + NAD+ <=> 3-phosphonatooxypyruvate(3-) + H+ + NADH  (cytosol)
   Genes: 580050.13.peg.1218

13. Phosphoserine Transaminase, EC 2.6.1.52
   3-phosphonatooxypyruvate(3-) + L-glutamate => 2-Oxoglutarate + O-Phospho-L-serine  (cytosol)
   Genes: 580050.3.458_2.peg

14. Phosphoserine Phosphatase (L-Serine), EC 3.1.3.3
   H2O + O-Phospho-L-serine => phosphate + L-serine  (cytosol)
   Genes: 580050.3.644_4.peg

Subsystem: Glycine, serine, alanine, and threonine metabolism